Primary bile acid biosynthesis in Limosilactobacillus reuteri
Subsystem of Lactobacillus reuteri strain 105n (Tjmoutinho/Lactobacillus), a genome-scale metabolic model of Limosilactobacillus reuteri. It holds 8 reactions and 4 genes.
The model file names no subsystems; reactions are grouped by the subsystem or pathway that their identifiers have in BiGG, VMH, KEGG or MetaCyc, so a group may be only a fragment of its pathway.

- H2O + Taurochenodeoxycholate ⇌ Taurine + Chenodiol in the cytosol. chenodeoxycholoyltaurine amidohydrolase (EC 3.5.1.24, 3.5.1.74), encoded by 1598_._340_._peg_._144 or 1598_._340_._peg_._1695.
- H2O + Taurocholate ⇌ Taurine + Cholate in the cytosol. Taurocholate amidohydrolase (EC 3.5.1.24), encoded by 1598_._340_._peg_._144 or 1598_._340_._peg_._1695.
- H2O + Glycocholate ⇌ Glycine + Cholate in the cytosol. Glycocholate amidohydrolase (EC 3.5.1.24), encoded by 1598_._340_._peg_._144 or 1598_._340_._peg_._1695.
- H2O + Glycochenodeoxycholate ⇌ Glycine + Chenodiol in the cytosol. Glycochenodeoxycholate amidohydrolase (EC 3.5.1.24), encoded by 1598_._340_._peg_._144 or 1598_._340_._peg_._1695.
- Propionyl-CoA + Choloyl-CoA ⇌ CoA + 3alpha,7alpha,12alpha-Trihydroxy-5beta-24-oxocholestanoyl-CoA in the cytosol. 3alpha,7alpha,12alpha-trihydroxy-5beta-cholanoyl-CoA:propanoyl-CoA C-acyltransferase (EC 2.3.1.176), encoded by 1598_._340_._peg_._1176.
- NAD + 3alpha,7alpha,12alpha,24-Tetrahydroxy-5beta-cholestanoyl-CoA ⇌ NADH + H+ + 3alpha,7alpha,12alpha-Trihydroxy-5beta-24-oxocholestanoyl-CoA in the cytosol. 3alpha,7alpha,12alpha,24-tetrahydroxy-5beta-cholestanoyl-CoA:NAD+ oxidoreductase (EC 1.1.1.35), encoded by 1598_._340_._peg_._1034.
- NAD + 3alpha,7alpha,24-Trihydroxy-5beta-cholestanoyl-CoA ⇌ NADH + H+ + 3alpha,7alpha-Dihydroxy-5beta-24-oxocholestanoyl-CoA in the cytosol. 3alpha,7alpha,24-trihydroxy-5beta-cholestanoyl-CoA:NAD+ oxidoreductase (EC 1.1.1.35), encoded by 1598_._340_._peg_._1034.
- Propionyl-CoA + Chenodeoxycholoyl-CoA ⇌ CoA + 3alpha,7alpha-Dihydroxy-5beta-24-oxocholestanoyl-CoA in the cytosol. Propanoyl-CoA:acetyl-CoA C-acyltransferase (EC 2.3.1.176), encoded by 1598_._340_._peg_._1176.

Genes: 1598_._340_._peg_._144, 1598_._340_._peg_._1695, 1598_._340_._peg_._1176, 1598_._340_._peg_._1034